SRR22360825_bin.2 (ParkinsonLab/Chicken_microbiome): BAI-PWY
Organism: an organism or community that the file does not name
6 reactions and 2 genes.

1. 3alpha-Hydroxy-5beta-cholanate:NAD+ oxidoreductase, EC 1.1.1.52
   NAD + Lithocholate <-> H+ + NADH + 3-Oxo-5beta-cholanate  (cytosol)
   Genes: k141_158230_3318_4760
   KEGG R04139; MetaNetX MNXR108682

2. 3,7,12-trioxo-5beta-cholanate dehydrogenase, EC 1.1.1.52
   NAD + Cholate <-> H+ + NADH + (5beta,7alpha,12alpha)-7,12-dihydroxy-3-oxocholan-24-oate  (cytosol)
   Genes: k141_158230_3318_4760

3. rxn43871_c0, EC 1.3.1.114
   H+ + NADH + 12-alpha-hydroxy-3 oxochol-4-enoate -> NAD + (5beta,12alpha)-12-hydroxy-3-oxocholan-24-oate  (cytosol)
   Genes: k141_158230_2076_3197

4. 3alpha-hydroxycholanate dehydrogenase (NAD+) utilizing DCA, EC 1.1.1.52
   NAD + Deoxycholate <-> H+ + NADH + (5beta,12alpha)-12-hydroxy-3-oxocholan-24-oate  (cytosol)
   Genes: k141_158230_3318_4760

5. 3-alpha hydroxysteroid dehydrogenase, NAD+ dependent, EC 1.1.1.52
   NAD [cytosol] + Cholate [extracellular space] <-> H+ [cytosol] + NADH [cytosol] + (5beta,7alpha,12alpha)-7,12-dihydroxy-3-oxocholan-24-oate [extracellular space]
   Genes: k141_158230_3318_4760

6. 3-dehydro-bile acid Δ4,6-reductase, EC 1.3.1.114
   H+ + NADH + 3-oxochol-4-en-24-oate-c0 -> NAD + 3-Oxo-5beta-cholanate  (cytosol)
   Genes: k141_158230_2076_3197

Genes: k141_158230_3318_4760, k141_158230_2076_3197